Pentose and glucuronate interconversions in Enterococcus faecium E2966
Subsystem of AGORA2 Enterococcus faecium E2966, a genome-scale metabolic model of Enterococcus faecium E2966, version 2.01. It holds 12 reactions and 13 genes.

1. L-arabinitol:NADP oxidoreductase, EC 1.1.1.21
   L-arabinitol + NADP+ <=> L-arabinose + H+ + NADPH  (cytosol)
   Genes: OKM_RS12550

2. L-arabinose isomerase, EC 5.3.1.4
   L-arabinose <=> L-Ribulose  (cytosol)
   Genes: OKM_RS05975

3. glucuronate isomerase (D-glucuronate), EC 5.3.1.12
   D-glucuronate <=> D-Fructuronate  (cytosol)
   Genes: OKM_RS06720

4. Mannonate oxidoreductase, EC 1.1.1.57
   D-Mannonate + NAD+ <=> D-Fructuronate + H+ + NADH  (cytosol)
   Genes: OKM_RS10815

5. glucuronate isomerase (D-galacturonate), EC 5.3.1.12
   D-Galacturonate <=> D-Tagaturonate  (cytosol)
   Genes: OKM_RS06720

6. tagaturonate reductase, EC 1.1.1.58
   D-Altronate + NAD+ <=> H+ + NADH + D-Tagaturonate  (cytosol)
   Genes: OKM_RS06710

7. D-mannonate hydrolyase, EC 4.2.1.8
   D-Mannonate => 2-Dehydro-3-deoxy-D-gluconate + H2O  (cytosol)
   Genes: OKM_RS10585 or OKM_RS10820

8. 2-dehydro-3-deoxygluconokinase, EC 2.7.1.178, 2.7.1.45
   2-Dehydro-3-deoxy-D-gluconate + ATP => 2-Dehydro-3-deoxy-D-gluconate 6-phosphate + ADP + H+  (cytosol)
   Genes: OKM_RS04410

9. L-ribulose-5-phosphate 3-epimerase, EC 5.1.3.22, 5.-.-.-
   L-Ribulose 5-phosphate <=> L-Xylulose 5-phosphate  (cytosol)
   Genes: 1138923.3.546_38.peg

10. L-ribulose-phosphate 4-epimerase, EC 5.1.3.4
   L-Ribulose 5-phosphate <=> D-xylulose 5-phosphate(2-)  (cytosol)
   Genes: OKM_RS12790 or OKM_RS05980

11. Rhamnulokinase, EC 2.7.1.5
   ATP + L-xylulose <=> ADP + H+ + L-Xylulose 1-phosphate  (cytosol)
   Genes: OKM_RS04370

12. UDPglucoseNAD+ oxidoreductase, EC 1.1.1.22
   H2O + 2 NAD+ + UDPglucose <=> 3 H+ + 2 NADH + UDP-D-glucuronate  (cytosol)
   Genes: OKM_RS17345

Genes: OKM_RS12550, OKM_RS05975, OKM_RS04410, OKM_RS06720, OKM_RS10815, OKM_RS10585, OKM_RS10820, 1138923.3.546_38.peg, OKM_RS12790, OKM_RS05980, OKM_RS04370, OKM_RS06710, OKM_RS17345